A KEGG organism pathway
Organism: Kosakonia cowanii (Prokaryotes > Bacteria > Enterobacteria > Kosakonia)
Projected from a reference pathway through KEGG orthologs, so not all of it need apply to this organism.

Reaction sequence 1
1. Pyruvate => (S)-2-Acetolactate. (S)-2-Acetolactate + CO2 <=> 2 Pyruvate (R00226, EC 2.2.1.6). Catalysed by acetolactate synthase I/II/III large subunit: BWI95_01915, BWI95_06535, BWI95_08095, BWI95_22990; acetolactate synthase I/III small subunit: BWI95_01910, BWI95_08100; acetolactate synthase II small subunit: BWI95_22985.
2. (S)-2-Acetolactate <=> 3-Hydroxy-3-methyl-2-oxobutanoic acid (R05071, EC 1.1.1.86). Catalysed by ketol-acid reductoisomerase: BWI95_22955.
3. 3-Hydroxy-3-methyl-2-oxobutanoic acid => (R)-2,3-Dihydroxy-3-methylbutanoate. (R)-2,3-Dihydroxy-3-methylbutanoate + NADP+ <=> 3-Hydroxy-3-methyl-2-oxobutanoic acid + NADPH + H+ (R04440, EC 1.1.1.86). Catalysed by ketol-acid reductoisomerase: BWI95_22955.
Alternative to steps 2-3: (S)-2-Acetolactate => (R)-2,3-Dihydroxy-3-methylbutanoate. (R)-2,3-Dihydroxy-3-methylbutanoate + NADP+ <=> (S)-2-Acetolactate + NADPH + H+ (R04439, EC 1.1.1.86). Catalysed by ketol-acid reductoisomerase: BWI95_22955.
4. (R)-2,3-Dihydroxy-3-methylbutanoate => 3-Methyl-2-oxobutanoic acid. (R)-2,3-Dihydroxy-3-methylbutanoate <=> 3-Methyl-2-oxobutanoic acid + H2O (R04441, EC 4.2.1.9). Catalysed by dihydroxy-acid dehydratase: BWI95_22970.
5. 3-Methyl-2-oxobutanoic acid <=> L-Valine. L-Valine + 2-Oxoglutarate <=> 3-Methyl-2-oxobutanoic acid + L-Glutamate (R01214, EC 2.6.1.42). Catalysed by branched-chain amino acid aminotransferase: BWI95_22980.
6. New starting compound: 2-Oxobutanoate => (S)-2-Aceto-2-hydroxybutanoate. Pyruvate + 2-Oxobutanoate <=> (S)-2-Aceto-2-hydroxybutanoate + CO2 (R08648, EC 2.2.1.6). Catalysed by acetolactate synthase I/II/III large subunit: BWI95_01915, BWI95_06535, BWI95_08095, BWI95_22990; acetolactate synthase I/III small subunit: BWI95_01910, BWI95_08100; acetolactate synthase II small subunit: BWI95_22985.
7. (S)-2-Aceto-2-hydroxybutanoate <=> (R)-3-Hydroxy-3-methyl-2-oxopentanoate (R05069, EC 1.1.1.86). Catalysed by ketol-acid reductoisomerase: BWI95_22955.
8. (R)-3-Hydroxy-3-methyl-2-oxopentanoate => (R)-2,3-Dihydroxy-3-methylpentanoate. (R)-2,3-Dihydroxy-3-methylpentanoate + NADP+ <=> (R)-3-Hydroxy-3-methyl-2-oxopentanoate + NADPH + H+ (R05068, EC 1.1.1.86). Catalysed by ketol-acid reductoisomerase: BWI95_22955.
9. (R)-2,3-Dihydroxy-3-methylpentanoate => (S)-3-Methyl-2-oxopentanoic acid. (R)-2,3-Dihydroxy-3-methylpentanoate <=> (S)-3-Methyl-2-oxopentanoic acid + H2O (R05070, EC 4.2.1.9). Catalysed by dihydroxy-acid dehydratase: BWI95_22970.
10. (S)-3-Methyl-2-oxopentanoic acid <=> L-Isoleucine. L-Isoleucine + 2-Oxoglutarate <=> (S)-3-Methyl-2-oxopentanoic acid + L-Glutamate (R02199, EC 2.6.1.42). Catalysed by branched-chain amino acid aminotransferase: BWI95_22980.

Reaction sequence 2
1. L-Aspartate => 4-Phospho-L-aspartate. ATP + L-Aspartate <=> ADP + 4-Phospho-L-aspartate (R00480, EC 2.7.2.4). Catalysed by aspartate kinase: BWI95_04145; bifunctional aspartokinase / homoserine dehydrogenase 1: BWI95_02200; bifunctional aspartokinase / homoserine dehydrogenase 2: metL (BWI95_00945).
2. 4-Phospho-L-aspartate => L-Aspartate 4-semialdehyde. L-Aspartate 4-semialdehyde + Orthophosphate + NADP+ <=> 4-Phospho-L-aspartate + NADPH + H+ (R02291, EC 1.2.1.11). Catalysed by aspartate-semialdehyde dehydrogenase: BWI95_03790.
3. L-Aspartate 4-semialdehyde => (2S,4S)-4-Hydroxy-2,3,4,5-tetrahydrodipicolinate. L-Aspartate 4-semialdehyde + Pyruvate <=> (2S,4S)-4-Hydroxy-2,3,4,5-tetrahydrodipicolinate + H2O (R10147, EC 4.3.3.7). Catalysed by 4-hydroxy-tetrahydrodipicolinate synthase: BWI95_00020, BWI95_08245.
4. (2S,4S)-4-Hydroxy-2,3,4,5-tetrahydrodipicolinate => 2,3,4,5-Tetrahydrodipicolinate. 2,3,4,5-Tetrahydrodipicolinate + NAD+ + H2O <=> (2S,4S)-4-Hydroxy-2,3,4,5-tetrahydrodipicolinate + NADH + H+ (R04198, EC 1.17.1.8). Catalysed by 4-hydroxy-tetrahydrodipicolinate reductase: BWI95_02085. Alternatively: 2,3,4,5-Tetrahydrodipicolinate + NADP+ + H2O <=> (2S,4S)-4-Hydroxy-2,3,4,5-tetrahydrodipicolinate + NADPH + H+ (R04199, EC 1.17.1.8). Catalysed by 4-hydroxy-tetrahydrodipicolinate reductase: BWI95_02085.
5. 2,3,4,5-Tetrahydrodipicolinate => N-Succinyl-2-L-amino-6-oxoheptanedioate. Succinyl-CoA + 2,3,4,5-Tetrahydrodipicolinate + H2O <=> CoA + N-Succinyl-2-L-amino-6-oxoheptanedioate (R04365, EC 2.3.1.117). Catalysed by 2,3,4,5-tetrahydropyridine-2,6-dicarboxylate N-succinyltransferase: BWI95_01505.
6. N-Succinyl-2-L-amino-6-oxoheptanedioate => N-Succinyl-LL-2,6-diaminoheptanedioate. N-Succinyl-LL-2,6-diaminoheptanedioate + 2-Oxoglutarate <=> N-Succinyl-2-L-amino-6-oxoheptanedioate + L-Glutamate (R04475, EC 2.6.1.17). Catalysed by acetylornithine/N-succinyldiaminopimelate aminotransferase: BWI95_09645.
7. N-Succinyl-LL-2,6-diaminoheptanedioate => LL-2,6-Diaminoheptanedioate. N-Succinyl-LL-2,6-diaminoheptanedioate + H2O <=> Succinate + LL-2,6-Diaminoheptanedioate (R02734, EC 3.5.1.18). Catalysed by succinyl-diaminopimelate desuccinylase: BWI95_21985.
8. LL-2,6-Diaminoheptanedioate <=> meso-2,6-Diaminoheptanedioate (R02735, EC 5.1.1.7). Catalysed by diaminopimelate epimerase: BWI95_22780.
9. meso-2,6-Diaminoheptanedioate => L-Lysine. meso-2,6-Diaminoheptanedioate <=> L-Lysine + CO2 (R00451, EC 4.1.1.20). Catalysed by diaminopimelate decarboxylase: BWI95_05750.

Reaction sequence 3 (genes listed for only part of it)
1. L-Aspartate => 4-Phospho-L-aspartate. Reaction R00480 (BWI95_04145, BWI95_02200, metL), as in step 1 of reaction sequence 2.
2. 4-Phospho-L-aspartate => L-Aspartate 4-semialdehyde. Reaction R02291 (BWI95_03790), as in step 2 of reaction sequence 2.
3. L-Aspartate 4-semialdehyde => L-Homoserine. L-Homoserine + NAD+ <=> L-Aspartate 4-semialdehyde + NADH + H+ (R01773, EC 1.1.1.3). Catalysed by bifunctional aspartokinase / homoserine dehydrogenase 1: BWI95_02200; bifunctional aspartokinase / homoserine dehydrogenase 2: metL. Alternatively: L-Homoserine + NADP+ <=> L-Aspartate 4-semialdehyde + NADPH + H+ (R01775, EC 1.1.1.3). Catalysed by bifunctional aspartokinase / homoserine dehydrogenase 1: BWI95_02200; bifunctional aspartokinase / homoserine dehydrogenase 2: metL.
4. L-Homoserine => O-Succinyl-L-homoserine. Succinyl-CoA + L-Homoserine <=> CoA + O-Succinyl-L-homoserine (R01777, EC 2.3.1.46). Catalysed by homoserine O-succinyltransferase/O-acetyltransferase: BWI95_04250.
5. O-Succinyl-L-homoserine => L-Cystathionine. O-Succinyl-L-homoserine + L-Cysteine <=> L-Cystathionine + Succinate (R03260, EC 2.5.1.48). Catalysed by cystathionine gamma-synthase: BWI95_00950.
6. From the product of step 3: L-Homoserine => O-Phospho-L-homoserine. ATP + L-Homoserine <=> ADP + O-Phospho-L-homoserine (R01771, EC 2.7.1.39). Catalysed by homoserine kinase: BWI95_02195.
7. O-Phospho-L-homoserine => L-Cystathionine. Reaction R13363. No gene is listed for this step.
8. L-Cystathionine => L-Homocysteine. L-Cystathionine + H2O <=> L-Homocysteine + Ammonia + Pyruvate (R01286, EC 4.4.1.13). Catalysed by cysteine-S-conjugate beta-lyase: BWI95_06640; cysteine-S-conjugate beta-lyase: BWI95_15580.
9. L-Homocysteine => L-Methionine. 5-Methyltetrahydrofolate + L-Homocysteine <=> Tetrahydrofolate + L-Methionine (R00946, EC 2.1.1.13). Catalysed by 5-methyltetrahydrofolate--homocysteine methyltransferase: BWI95_04220. Alternatively: 5-Methyltetrahydropteroyltri-L-glutamate + L-Homocysteine <=> Tetrahydropteroyltri-L-glutamate + L-Methionine (R04405, EC 2.1.1.14). Catalysed by 5-methyltetrahydropteroyltriglutamate--homocysteine methyltransferase: BWI95_22690.

Reaction sequence 4
1. 5-Phospho-alpha-D-ribose 1-diphosphate => 1-(5-Phospho-D-ribosyl)-ATP. 1-(5-Phospho-D-ribosyl)-ATP + Diphosphate <=> ATP + 5-Phospho-alpha-D-ribose 1-diphosphate (R01071, EC 2.4.2.17). Catalysed by ATP phosphoribosyltransferase: BWI95_19960.
2. 1-(5-Phospho-D-ribosyl)-ATP => Phosphoribosyl-AMP. 1-(5-Phospho-D-ribosyl)-ATP + H2O <=> Phosphoribosyl-AMP + Diphosphate (R04035, EC 3.6.1.31). Catalysed by phosphoribosyl-AMP cyclohydrolase / phosphoribosyl-ATP pyrophosphohydrolase: BWI95_19995.
3. Phosphoribosyl-AMP => 5-(5-Phospho-D-ribosylaminoformimino)-1-(5-phosphoribosyl)-imidazole-4-carboxamide. Phosphoribosyl-AMP + H2O <=> 5-(5-Phospho-D-ribosylaminoformimino)-1-(5-phosphoribosyl)-imidazole-4-carboxamide (R04037, EC 3.5.4.19). Catalysed by phosphoribosyl-AMP cyclohydrolase / phosphoribosyl-ATP pyrophosphohydrolase: BWI95_19995.
4. 5-(5-Phospho-D-ribosylaminoformimino)-1-(5-phosphoribosyl)-imidazole-4-carboxamide <=> N-(5'-Phospho-D-1'-ribulosylformimino)-5-amino-1-(5''-phospho-D-ribosyl)-4-imidazolecarboxamide (R04640, EC 5.3.1.16). Catalysed by phosphoribosylformimino-5-aminoimidazole carboxamide ribotide isomerase: BWI95_19985.
5. N-(5'-Phospho-D-1'-ribulosylformimino)-5-amino-1-(5''-phospho-D-ribosyl)-4-imidazolecarboxamide => D-erythro-1-(Imidazol-4-yl)glycerol 3-phosphate. N-(5'-Phospho-D-1'-ribulosylformimino)-5-amino-1-(5''-phospho-D-ribosyl)-4-imidazolecarboxamide + L-Glutamine <=> D-erythro-1-(Imidazol-4-yl)glycerol 3-phosphate + 1-(5'-Phosphoribosyl)-5-amino-4-imidazolecarboxamide + L-Glutamate (R04558, EC 4.3.2.10). Catalysed by imidazole glycerol-phosphate synthase subunit HisF: BWI95_19990; imidazole glycerol-phosphate synthase subunit HisH: BWI95_19980.
6. D-erythro-1-(Imidazol-4-yl)glycerol 3-phosphate => 3-(Imidazol-4-yl)-2-oxopropyl phosphate. D-erythro-1-(Imidazol-4-yl)glycerol 3-phosphate <=> 3-(Imidazol-4-yl)-2-oxopropyl phosphate + H2O (R03457, EC 4.2.1.19). Catalysed by imidazoleglycerol-phosphate dehydratase / histidinol-phosphatase: BWI95_19975.
7. 3-(Imidazol-4-yl)-2-oxopropyl phosphate => L-Histidinol phosphate. L-Histidinol phosphate + 2-Oxoglutarate <=> 3-(Imidazol-4-yl)-2-oxopropyl phosphate + L-Glutamate (R03243, EC 2.6.1.9). Catalysed by histidinol-phosphate aminotransferase: BWI95_19970.
8. L-Histidinol phosphate => L-Histidinol. L-Histidinol phosphate + H2O <=> L-Histidinol + Orthophosphate (R03013, EC 3.1.3.15). Catalysed by imidazoleglycerol-phosphate dehydratase / histidinol-phosphatase: BWI95_19975.
9. L-Histidinol => L-Histidinal. L-Histidinol + NAD+ <=> L-Histidinal + NADH + H+ (R03012, EC 1.1.1.23). Catalysed by histidinol dehydrogenase: BWI95_19965.
10. L-Histidinal => L-Histidine. L-Histidinal + H2O + NAD+ <=> L-Histidine + NADH + H+ (R01163, EC 1.1.1.23). Catalysed by histidinol dehydrogenase: BWI95_19965.

Reaction sequence 5
1. Phosphoenolpyruvate + D-Erythrose 4-phosphate => 2-Dehydro-3-deoxy-D-arabino-heptonate 7-phosphate. Phosphoenolpyruvate + D-Erythrose 4-phosphate + H2O <=> 2-Dehydro-3-deoxy-D-arabino-heptonate 7-phosphate + Orthophosphate (R01826, EC 2.5.1.54). Catalysed by 3-deoxy-7-phosphoheptulonate synthase: BWI95_04325, BWI95_12525, BWI95_15235.
2. 2-Dehydro-3-deoxy-D-arabino-heptonate 7-phosphate => 3-Dehydroquinate. 2-Dehydro-3-deoxy-D-arabino-heptonate 7-phosphate <=> 3-Dehydroquinate + Orthophosphate (R03083, EC 4.2.3.4). Catalysed by 3-dehydroquinate synthase: BWI95_09560.
3. 3-Dehydroquinate => 3-Dehydroshikimate. 3-Dehydroquinate <=> 3-Dehydroshikimate + H2O (R03084, EC 4.2.1.10). Catalysed by 3-dehydroquinate dehydratase II: BWI95_07625.
4. 3-Dehydroshikimate => Shikimate. Shikimate + NADP+ <=> 3-Dehydroshikimate + NADPH + H+ (R02413, EC 1.1.1.25). Catalysed by shikimate dehydrogenase: BWI95_09995.
5. Shikimate => Shikimate 3-phosphate. ATP + Shikimate <=> ADP + Shikimate 3-phosphate (R02412, EC 2.7.1.71). Catalysed by shikimate kinase: BWI95_09555, BWI95_10750.
6. Shikimate 3-phosphate => 5-O-(1-Carboxyvinyl)-3-phosphoshikimate. Phosphoenolpyruvate + Shikimate 3-phosphate <=> Orthophosphate + 5-O-(1-Carboxyvinyl)-3-phosphoshikimate (R03460, EC 2.5.1.19). Catalysed by 3-phosphoshikimate 1-carboxyvinyltransferase: BWI95_13415.
7. 5-O-(1-Carboxyvinyl)-3-phosphoshikimate => Chorismate. 5-O-(1-Carboxyvinyl)-3-phosphoshikimate <=> Chorismate + Orthophosphate (R01714, EC 4.2.3.5). Catalysed by chorismate synthase: BWI95_21245.

Reaction sequence 6
1. Chorismate => Anthranilate. Chorismate + Ammonia <=> Anthranilate + Pyruvate + H2O (R00985, EC 4.1.3.27). Catalysed by anthranilate synthase component I: BWI95_17455; anthranilate synthase/phosphoribosyltransferase: BWI95_17460. Alternatively: Chorismate + L-Glutamine <=> Anthranilate + Pyruvate + L-Glutamate (R00986, EC 4.1.3.27). Catalysed by anthranilate synthase component I: BWI95_17455; anthranilate synthase/phosphoribosyltransferase: BWI95_17460.
2. Anthranilate => N-(5-Phospho-D-ribosyl)anthranilate. N-(5-Phospho-D-ribosyl)anthranilate + Diphosphate <=> Anthranilate + 5-Phospho-alpha-D-ribose 1-diphosphate (R01073, EC 2.4.2.18). Catalysed by anthranilate synthase/phosphoribosyltransferase: BWI95_17460.
3. N-(5-Phospho-D-ribosyl)anthranilate <=> 1-(2-Carboxyphenylamino)-1-deoxy-D-ribulose 5-phosphate (R03509, EC 5.3.1.24). Catalysed by indole-3-glycerol phosphate synthase / phosphoribosylanthranilate isomerase: BWI95_17465.
4. 1-(2-Carboxyphenylamino)-1-deoxy-D-ribulose 5-phosphate => Indoleglycerol phosphate. 1-(2-Carboxyphenylamino)-1-deoxy-D-ribulose 5-phosphate <=> Indoleglycerol phosphate + CO2 + H2O (R03508, EC 4.1.1.48). Catalysed by indole-3-glycerol phosphate synthase / phosphoribosylanthranilate isomerase: BWI95_17465.
5. Indoleglycerol phosphate => L-Tryptophan. L-Serine + Indoleglycerol phosphate <=> L-Tryptophan + D-Glyceraldehyde 3-phosphate + H2O (R02722, EC 4.2.1.20). Catalysed by tryptophan synthase alpha chain: BWI95_17475; tryptophan synthase beta chain: BWI95_17470.

Reaction sequence 7
1. Glycerone phosphate <=> D-Glyceraldehyde 3-phosphate. D-Glyceraldehyde 3-phosphate <=> Glycerone phosphate (R01015, EC 5.3.1.1). Catalysed by triosephosphate isomerase (TIM): BWI95_01035.
2. D-Glyceraldehyde 3-phosphate <=> 3-Phospho-D-glyceroyl phosphate. D-Glyceraldehyde 3-phosphate + Orthophosphate + NAD+ <=> 3-Phospho-D-glyceroyl phosphate + NADH + H+ (R01061, EC 1.2.1.12). Catalysed by glyceraldehyde 3-phosphate dehydrogenase (phosphorylating): BWI95_14970, BWI95_18150.
3. 3-Phospho-D-glyceroyl phosphate <=> 3-Phospho-D-glycerate. ATP + 3-Phospho-D-glycerate <=> ADP + 3-Phospho-D-glyceroyl phosphate (R01512, EC 2.7.2.3). Catalysed by phosphoglycerate kinase: BWI95_06220.
4. 3-Phospho-D-glycerate <=> 2-Phospho-D-glycerate. 2-Phospho-D-glycerate <=> 3-Phospho-D-glycerate (R01518, EC 5.4.2.11, 5.4.2.12). Catalysed by 2,3-bisphosphoglycerate-dependent phosphoglycerate mutase: gpmA (BWI95_12530); 2,3-bisphosphoglycerate-independent phosphoglycerate mutase: BWI95_08505; 2,3-bisphosphoglycerate-dependent phosphoglycerate mutase: BWI95_02245.
5. 2-Phospho-D-glycerate <=> Phosphoenolpyruvate. 2-Phospho-D-glycerate <=> Phosphoenolpyruvate + H2O (R00658, EC 4.2.1.11). Catalysed by enolase 1/2/3: BWI95_10205.
6. Phosphoenolpyruvate => Pyruvate. ATP + Pyruvate <=> ADP + Phosphoenolpyruvate (R00200, EC 2.7.1.40). Catalysed by pyruvate kinase: BWI95_15340, BWI95_19075.

Reaction sequence 8
1. L-Glutamate => N-Acetyl-L-glutamate. Acetyl-CoA + L-Glutamate <=> CoA + N-Acetyl-L-glutamate (R00259, EC 2.3.1.1). Catalysed by amino-acid N-acetyltransferase: BWI95_05625.
2. N-Acetyl-L-glutamate => N-Acetyl-L-glutamate 5-phosphate. ATP + N-Acetyl-L-glutamate <=> ADP + N-Acetyl-L-glutamate 5-phosphate (R02649, EC 2.7.2.8). Catalysed by acetylglutamate kinase: BWI95_00905.
3. N-Acetyl-L-glutamate 5-phosphate => N-Acetyl-L-glutamate 5-semialdehyde. N-Acetyl-L-glutamate 5-semialdehyde + Orthophosphate + NADP+ <=> N-Acetyl-L-glutamate 5-phosphate + NADPH + H+ (R03443, EC 1.2.1.38). Catalysed by N-acetyl-gamma-glutamyl-phosphate reductase: BWI95_00910.
4. N-Acetyl-L-glutamate 5-semialdehyde => N-Acetylornithine. N-Acetylornithine + 2-Oxoglutarate <=> N-Acetyl-L-glutamate 5-semialdehyde + L-Glutamate (R02283, EC 2.6.1.11). Catalysed by acetylornithine/N-succinyldiaminopimelate aminotransferase: BWI95_09645.
5. N-Acetylornithine => L-Ornithine. N-Acetylornithine + H2O <=> Acetate + L-Ornithine (R00669, EC 3.5.1.16). Catalysed by acetylornithine deacetylase: BWI95_00915.

Reaction sequence 9
1. D-Fructose 6-phosphate + D-Glyceraldehyde 3-phosphate <=> D-Erythrose 4-phosphate + D-Xylulose 5-phosphate (R01067, EC 2.2.1.1). Catalysed by transketolase: BWI95_06235, BWI95_19455, BWI95_19460, BWI95_21950.
2. D-Erythrose 4-phosphate + D-Fructose 6-phosphate <=> Sedoheptulose 7-phosphate + D-Glyceraldehyde 3-phosphate. Sedoheptulose 7-phosphate + D-Glyceraldehyde 3-phosphate <=> D-Erythrose 4-phosphate + D-Fructose 6-phosphate (R08575, EC 2.2.1.2). Catalysed by transaldolase: BWI95_02175, BWI95_21945.
3. Sedoheptulose 7-phosphate + D-Glyceraldehyde 3-phosphate <=> D-Ribose 5-phosphate + D-Xylulose 5-phosphate (R01641, EC 2.2.1.1). Catalysed by transketolase: BWI95_06235, BWI95_19455, BWI95_19460, BWI95_21950.
4. D-Xylulose 5-phosphate <=> D-Ribulose 5-phosphate. D-Ribulose 5-phosphate <=> D-Xylulose 5-phosphate (R01529, EC 5.1.3.1). Catalysed by ribulose-phosphate 3-epimerase: BWI95_09575.
5. D-Ribulose 5-phosphate <=> D-Ribose 5-phosphate. D-Ribose 5-phosphate <=> D-Ribulose 5-phosphate (R01056, EC 5.3.1.6). Catalysed by ribose 5-phosphate isomerase A: BWI95_06190.

Reaction sequence 10
1. 3-Phospho-D-glycerate <=> 3-Phosphonooxypyruvate. 3-Phospho-D-glycerate + NAD+ <=> 3-Phosphonooxypyruvate + NADH + H+ (R01513, EC 1.1.1.95). Catalysed by D-3-phosphoglycerate dehydrogenase / 2-oxoglutarate reductase: BWI95_06180.
2. 3-Phosphonooxypyruvate <=> O-Phospho-L-serine. O-Phospho-L-serine + 2-Oxoglutarate <=> 3-Phosphonooxypyruvate + L-Glutamate (R04173, EC 2.6.1.52). Catalysed by phosphoserine aminotransferase: BWI95_13410.
3. O-Phospho-L-serine => L-Serine. O-Phospho-L-serine + H2O <=> L-Serine + Orthophosphate (R00582, EC 3.1.3.3). Catalysed by phosphoserine phosphatase: BWI95_02285.

Reaction sequence 11
1. Chorismate <=> Prephenate (R01715, EC 5.4.99.5). Catalysed by chorismate mutase: BWI95_03950; chorismate mutase / prephenate dehydratase: BWI95_04310; chorismate mutase / prephenate dehydrogenase: tyrA (BWI95_04320).
2. Prephenate => Phenylpyruvate. Prephenate <=> Phenylpyruvate + H2O + CO2 (R01373, EC 4.2.1.51). Catalysed by chorismate mutase / prephenate dehydratase: BWI95_04310.
3. Phenylpyruvate => L-Phenylalanine. L-Phenylalanine + 2-Oxoglutarate <=> Phenylpyruvate + L-Glutamate (R00694, EC 2.6.1.1, 2.6.1.57, 2.6.1.9). Catalysed by aspartate aminotransferase: BWI95_13515; histidinol-phosphate aminotransferase: BWI95_19970; aromatic-amino-acid transaminase: BWI95_03980.

Reaction sequence 12
1. Chorismate => Prephenate. Reaction R01715 (BWI95_03950, BWI95_04310, tyrA), as in step 1 of reaction sequence 11.
2. Prephenate => 3-(4-Hydroxyphenyl)pyruvate. Prephenate + NAD+ <=> 3-(4-Hydroxyphenyl)pyruvate + CO2 + NADH + H+ (R01728, EC 1.3.1.12). Catalysed by chorismate mutase / prephenate dehydrogenase: tyrA.
3. 3-(4-Hydroxyphenyl)pyruvate => L-Tyrosine. L-Tyrosine + 2-Oxoglutarate <=> 3-(4-Hydroxyphenyl)pyruvate + L-Glutamate (R00734, EC 2.6.1.1, 2.6.1.57, 2.6.1.9). Catalysed by aspartate aminotransferase: BWI95_13515; histidinol-phosphate aminotransferase: BWI95_19970; aromatic-amino-acid transaminase: BWI95_03980.

Reaction sequence 13
1. Oxaloacetate + Acetyl-CoA => Citrate. Citrate + CoA <=> Acetyl-CoA + H2O + Oxaloacetate (R00351, EC 2.3.3.1). Catalysed by citrate synthase: BWI95_12370.
2. Citrate => Isocitrate. Citrate <=> cis-Aconitate + H2O (R01325, EC 4.2.1.3). Catalysed by aconitate hydratase 2 / 2-methylisocitrate dehydratase: BWI95_01700. Then: Isocitrate <=> cis-Aconitate + H2O (R01900, EC 4.2.1.3). Catalysed by aconitate hydratase 2 / 2-methylisocitrate dehydratase: BWI95_01700. Alternatively: Citrate <=> Isocitrate (R01324, EC 4.2.1.3). Catalysed by aconitate hydratase 2 / 2-methylisocitrate dehydratase: BWI95_01700.
3. Isocitrate => 2-Oxoglutarate. Isocitrate + NADP+ <=> Oxalosuccinate + NADPH + H+ (R01899, EC 1.1.1.42). Catalysed by isocitrate dehydrogenase: BWI95_14520. Then: Oxalosuccinate <=> 2-Oxoglutarate + CO2 (R00268, EC 1.1.1.42). Catalysed by isocitrate dehydrogenase: BWI95_14520. Alternatively: Isocitrate + NADP+ <=> 2-Oxoglutarate + CO2 + NADPH + H+ (R00267, EC 1.1.1.42). Catalysed by isocitrate dehydrogenase: BWI95_14520.

Reaction sequence 14
1. L-Glutamate => L-Glutamyl 5-phosphate. ATP + L-Glutamate <=> ADP + L-Glutamyl 5-phosphate (R00239, EC 2.7.2.11). Catalysed by glutamate 5-kinase: BWI95_10390.
2. L-Glutamyl 5-phosphate => L-Glutamate 5-semialdehyde. L-Glutamate 5-semialdehyde + Orthophosphate + NADP+ <=> L-Glutamyl 5-phosphate + NADPH + H+ (R03313, EC 1.2.1.41). Catalysed by glutamate-5-semialdehyde dehydrogenase: BWI95_10395.
3. L-Glutamate 5-semialdehyde => (S)-1-Pyrroline-5-carboxylate. L-Glutamate 5-semialdehyde <=> (S)-1-Pyrroline-5-carboxylate + H2O (R03314). Non-enzymatic.
4. (S)-1-Pyrroline-5-carboxylate => L-Proline. L-Proline + NADP+ <=> (S)-1-Pyrroline-5-carboxylate + NADPH + H+ (R01251, EC 1.5.1.2). Catalysed by pyrroline-5-carboxylate reductase: BWI95_10740.

Reaction sequence 15
1. Carbamoyl phosphate + L-Ornithine => L-Citrulline. Carbamoyl phosphate + L-Ornithine <=> Orthophosphate + L-Citrulline (R01398, EC 2.1.3.3). Catalysed by ornithine carbamoyltransferase: BWI95_02970.
2. L-Citrulline + L-Aspartate => N-(L-Arginino)succinate. ATP + L-Citrulline + L-Aspartate <=> AMP + Diphosphate + N-(L-Arginino)succinate (R01954, EC 6.3.4.5). Catalysed by argininosuccinate synthase: BWI95_07265.
3. N-(L-Arginino)succinate => L-Arginine + Fumarate. N-(L-Arginino)succinate <=> Fumarate + L-Arginine (R01086, EC 4.3.2.1). Catalysed by argininosuccinate lyase: BWI95_00900.

Reaction sequence 16
1. L-Serine + L-Homocysteine => L-Cystathionine. L-Serine + L-Homocysteine <=> L-Cystathionine + H2O (R01290, EC 4.2.1.22). Catalysed by cystathionine beta-synthase: BWI95_05835.
2. L-Cystathionine => L-Cysteine. L-Cystathionine + H2O <=> L-Cysteine + Ammonia + 2-Oxobutanoate (R01001, EC 4.4.1.1). Catalysed by cystathionine gamma-lyase: BWI95_05840.

Reaction sequence 17 (genes listed for only part of it)
1. L-Methionine => S-Adenosyl-L-methionine. Orthophosphate + Diphosphate + S-Adenosyl-L-methionine <=> ATP + L-Methionine + H2O (R00177, EC 2.5.1.6). Catalysed by S-adenosylmethionine synthetase: BWI95_06265.
2. S-Adenosyl-L-methionine => S-Adenosyl-L-homocysteine. Reaction R10404. No gene is listed for this step.
3. S-Adenosyl-L-homocysteine => S-Ribosyl-L-homocysteine. S-Adenosyl-L-homocysteine + H2O <=> S-Ribosyl-L-homocysteine + Adenine (R00194, EC 3.2.2.9). Catalysed by adenosylhomocysteine nucleosidase: BWI95_01530.
4. S-Ribosyl-L-homocysteine => L-Homocysteine. S-Ribosyl-L-homocysteine <=> (S)-4,5-Dihydroxypentane-2,3-dione + L-Homocysteine (R01291, EC 4.4.1.21). Catalysed by S-ribosylhomocysteine lyase: BWI95_05075.
5. L-Homocysteine => L-Cystathionine. Reaction R10305. No gene is listed for this step.
6. L-Cystathionine => L-Cysteine. Reaction R01001 (BWI95_05840), as in step 2 of reaction sequence 16.

Reaction sequence 18 (genes listed for only part of it)
1. Pyruvate => (R)-2-Methylmalate. Reaction R07399. No gene is listed for this step.
2. (R)-2-Methylmalate => 2-Methylmaleate. (R)-2-Methylmalate <=> 2-Methylmaleate + H2O (R03896, EC 4.2.1.35). Catalysed by 3-isopropylmalate/(R)-2-methylmalate dehydratase large subunit: BWI95_01935; 3-isopropylmalate/(R)-2-methylmalate dehydratase small subunit: BWI95_01940.
3. 2-Methylmaleate => D-erythro-3-Methylmalate. 2-Methylmaleate + H2O <=> D-erythro-3-Methylmalate (R03898, EC 4.2.1.35). Catalysed by 3-isopropylmalate/(R)-2-methylmalate dehydratase large subunit: BWI95_01935; 3-isopropylmalate/(R)-2-methylmalate dehydratase small subunit: BWI95_01940.
4. D-erythro-3-Methylmalate => 2-Oxobutanoate. 2-Oxobutanoate + CO2 + NADH + H+ <=> D-erythro-3-Methylmalate + NAD+ (R00994, EC 1.1.1.85). Catalysed by 3-isopropylmalate dehydrogenase: BWI95_01930.

Reaction sequence 19 (genes listed for only part of it)
1. D-Ribulose 5-phosphate + Formaldehyde <=> D-arabino-Hex-3-ulose 6-phosphate. Reaction R05338. No gene is listed for this step.
2. D-arabino-Hex-3-ulose 6-phosphate <=> D-Fructose 6-phosphate. Reaction R05339. No gene is listed for this step.
3. D-Fructose 6-phosphate <=> D-Fructose 1,6-bisphosphate. ATP + D-Fructose 6-phosphate <=> ADP + D-Fructose 1,6-bisphosphate (R00756, EC 2.7.1.11). Catalysed by 6-phosphofructokinase 1: BWI95_01055; 6-phosphofructokinase 2: BWI95_15135.
4. D-Fructose 1,6-bisphosphate <=> D-Glyceraldehyde 3-phosphate. D-Fructose 1,6-bisphosphate <=> Glycerone phosphate + D-Glyceraldehyde 3-phosphate (R01068, EC 4.1.2.13). Catalysed by fructose-bisphosphate aldolase, class II: BWI95_03755, BWI95_06215; fructose-bisphosphate aldolase, class I: BWI95_20310.

Further reactions
N-Acetyl-L-citrulline => L-Citrulline. N-Acetyl-L-citrulline + H2O <=> Acetate + L-Citrulline (R09107, EC 3.5.1.16). Catalysed by acetylornithine deacetylase: BWI95_00915.
L-Threonine => 2-Oxobutanoate. L-Threonine <=> 2-Oxobutanoate + Ammonia (R00996, EC 4.3.1.19). Catalysed by threonine dehydratase: BWI95_22965; L-serine/L-threonine ammonia-lyase: BWI95_21595.
O-Phospho-L-homoserine => L-Threonine. O-Phospho-L-homoserine + H2O <=> L-Threonine + Orthophosphate (R01466, EC 4.2.3.1). Catalysed by threonine synthase: BWI95_02190.
Prephenate => L-Arogenate. Oxaloacetate + L-Arogenate <=> L-Aspartate + Prephenate (R01731, EC 2.6.1.57). Catalysed by aromatic-amino-acid transaminase: BWI95_03980.
L-Arogenate => L-Phenylalanine. L-Arogenate <=> L-Phenylalanine + H2O + CO2 (R00691, EC 4.2.1.51). Catalysed by chorismate mutase / prephenate dehydratase: BWI95_04310.
L-Serine => O-Acetyl-L-serine. L-Serine + Acetyl-CoA <=> O-Acetyl-L-serine + CoA (R00586, EC 2.3.1.30). Catalysed by serine O-acetyltransferase: BWI95_08530.
D-Ribose 5-phosphate => 5-Phospho-alpha-D-ribose 1-diphosphate. ATP + D-Ribose 5-phosphate <=> AMP + 5-Phospho-alpha-D-ribose 1-diphosphate (R01049, EC 2.7.6.1). Catalysed by ribose-phosphate pyrophosphokinase: BWI95_09695, BWI95_17745.
3-Methyl-2-oxobutanoic acid => alpha-Isopropylmalate. alpha-Isopropylmalate + CoA <=> Acetyl-CoA + 3-Methyl-2-oxobutanoic acid + H2O (R01213, EC 2.3.3.13). Catalysed by 2-isopropylmalate synthase: BWI95_01925, BWI95_11905.
alpha-Isopropylmalate => (2R,3S)-3-Isopropylmalate. (2R,3S)-3-Isopropylmalate <=> alpha-Isopropylmalate (R10170, EC 4.2.1.33). Catalysed by 3-isopropylmalate/(R)-2-methylmalate dehydratase large subunit: BWI95_01935; 3-isopropylmalate/(R)-2-methylmalate dehydratase small subunit: BWI95_01940.
(2R,3S)-3-Isopropylmalate => 4-Methyl-2-oxopentanoate. (2R,3S)-3-Isopropylmalate + NAD+ <=> 4-Methyl-2-oxopentanoate + CO2 + NADH + H+ (R10052, EC 1.1.1.85). Catalysed by 3-isopropylmalate dehydrogenase: BWI95_01930.
L-Aspartate <=> Oxaloacetate. L-Aspartate + 2-Oxoglutarate <=> Oxaloacetate + L-Glutamate (R00355, EC 2.6.1.1). Catalysed by aspartate aminotransferase: BWI95_13515.
L-Aspartate => L-Asparagine. ATP + L-Aspartate + Ammonia <=> AMP + Diphosphate + L-Asparagine (R00483, EC 6.3.1.1). Catalysed by aspartate--ammonia ligase: BWI95_07795.
L-Aspartate => L-Asparagine. ATP + L-Aspartate + L-Glutamine + H2O <=> AMP + Diphosphate + L-Asparagine + L-Glutamate (R00578, EC 6.3.5.4). Catalysed by asparagine synthase (glutamine-hydrolysing): asnB (BWI95_12220).
L-Glutamate => L-Glutamine. ATP + L-Glutamate + Ammonia <=> ADP + Orthophosphate + L-Glutamine (R00253, EC 6.3.1.2). Catalysed by glutamine synthetase: BWI95_01240.
L-Glutamine => L-Glutamate. 2 L-Glutamate + NADP+ <=> L-Glutamine + 2-Oxoglutarate + NADPH + H+ (R00114, EC 1.4.1.13). Catalysed by glutamate synthase (NADPH) large chain: BWI95_07460; glutamate synthase (NADPH) small chain: BWI95_07465.
L-Threonine <=> Glycine. L-Threonine <=> Glycine + Acetaldehyde (R00751, EC 4.1.2.48). Catalysed by threonine aldolase: BWI95_13255.
Glycine <=> L-Serine. 5,10-Methylenetetrahydrofolate + Glycine + H2O <=> Tetrahydrofolate + L-Serine (R00945, EC 2.1.2.1). Catalysed by glycine hydroxymethyltransferase: BWI95_00435.
L-Serine => Pyruvate. L-Serine <=> Pyruvate + Ammonia (R00220, EC 4.3.1.17, 4.3.1.19). Catalysed by L-serine dehydratase: BWI95_10115, BWI95_18580; threonine dehydratase: BWI95_22965; L-serine/L-threonine ammonia-lyase: BWI95_21595.
2-Oxoglutarate <=> L-Glutamate. L-Alanine + 2-Oxoglutarate <=> Pyruvate + L-Glutamate (R00258, EC 2.6.1.2). Catalysed by alanine-synthesizing transaminase: BWI95_21045.
(S)-1-Pyrroline-5-carboxylate => L-Proline. L-Proline + NAD+ <=> (S)-1-Pyrroline-5-carboxylate + NADH + H+ (R01248, EC 1.5.1.2). Catalysed by pyrroline-5-carboxylate reductase: BWI95_10740.
L-Histidinol => L-Histidine. L-Histidinol + 2 NAD+ + H2O <=> L-Histidine + 2 NADH + 2 H+ (R01158, EC 1.1.1.23). Catalysed by histidinol dehydrogenase: BWI95_19965.
L-Leucine <=> 4-Methyl-2-oxopentanoate. L-Leucine + 2-Oxoglutarate <=> 4-Methyl-2-oxopentanoate + L-Glutamate (R01090, EC 2.6.1.42). Catalysed by branched-chain amino acid aminotransferase: BWI95_22980.

The pathway described above: Biosynthesis of amino acids - Kosakonia cowanii
KEGG pathway kco01230
Class: Pathway map

This map presents a modular architecture of the biosynthesis pathways of twenty amino acids, which may be viewed as consisting of the core part and its extensions. The core part is the KEGG module for conversion of three-carbon compounds from glyceraldehyde-3P to pyruvate, together with the pathways around serine and glycine. This KEGG module is the most conserved one in the KEGG MODULE database and is found in almost all the completely sequenced genomes. The extensions are the pathways containing the reaction modules RM001, RM033, RM032, and RM002 for biosynthesis of branched-chain amino acids (left) and basic amino acids (bottom), and the pathways for biosynthesis of histidine and aromatic amino acids (top right). It is interesting to note that the so-called essential amino acids that cannot be synthesized in human and other organisms generally appear in these extensions. Furthermore, the bottom extension of basic amino acids appears to be most divergent containing multiple pathways for lysine biosynthesis and multiple gene sets for arginine biosynthesis.

Modules complete in this genome
Valine/isoleucine biosynthesis, pyruvate => valine / 2-oxobutanoate => isoleucine (M00019)
Serine biosynthesis, glycerate-3P => serine (M00020)
Cysteine biosynthesis, serine => cysteine (M00021)
Shikimate pathway, phosphoenolpyruvate + erythrose-4P => chorismate (M00022)
Tryptophan biosynthesis, chorismate => tryptophan (M00023)
Phenylalanine biosynthesis, chorismate => phenylpyruvate => phenylalanine (M00024)
Tyrosine biosynthesis, chorismate => HPP => tyrosine (M00025)
Histidine biosynthesis, PRPP => histidine (M00026)
Ornithine biosynthesis, glutamate => ornithine (M00028)
Cysteine biosynthesis, homocysteine + serine => cysteine (M00338)
Citrate cycle, first carbon oxidation, oxaloacetate => 2-oxoglutarate (M00010)
Glycolysis, core module involving three-carbon compounds (M00002)
PRPP biosynthesis, ribose-5P => PRPP (M00005)
Pentose phosphate pathway, non-oxidative phase, fructose-6P => ribose-5P (M00007)
Proline biosynthesis, glutamate => proline (M00015)
Lysine biosynthesis, succinyl-DAP pathway, aspartate => lysine (M00016)
Methionine biosynthesis, aspartate => homoserine => methionine (M00017)
Threonine biosynthesis, aspartate => homoserine => threonine (M00018)
Isoleucine biosynthesis, threonine => 2-oxobutanoate => isoleucine (M00570)
Leucine biosynthesis, 2-oxoisovalerate => 2-oxoisocaproate (M00432)
Arginine biosynthesis, ornithine => arginine (M00844)
